One subsystem of iTri101 (Robaina/cgem_galapagos), a genome-scale metabolic model of an organism or community that the file does not name: 3 reactions and 4 genes.

reaction | equation | compartment | EC | gene rule | PMID
glycine:lipoylprotein oxidoreductase (decarboxylating and | H+ + Glycine + Lipoylprotein -> CO2 + S-Aminomethyldihydrolipoylprotein | cytosol | 1.4.4.2 | Tery_5031 | -
glycine cleavage system summarized | NAD+ + Tetrahydrofolate + Glycine -> NADH + 5-10-Methylenetetrahydrofolate + CO2 + Ammonium | cytosol | 1.4.4.2, 1.8.1.4, 2.1.2.10 | Tery_3171 and Tery_5031 and Tery_2041 | -
5,10-Methylenetetrahydrofolate:glycine hydroxymethyltransferase | 5-10-Methylenetetrahydrofolate + H2O + Glycine <-> Tetrahydrofolate + L-Serine | cytosol | 2.1.2.1 | Tery_2660 | -

Subsystem: Glycine Metabolism